Riboflavin metabolism - Helicobacter pylori BM012S
KEGG pathway hez00740
Organism: Helicobacter pylori BM012S (Prokaryotes > Bacteria > Campylobacterota > Helicobacter)
Projected from a reference pathway through KEGG orthologs, so not all of it need apply to this organism.
Class: Metabolism > Metabolism of cofactors and vitamins

## Riboflavin biosynthesis, plants and bacteria, GTP => riboflavin/FMN/FAD (module M00125, partly present)
1) GTP => 2,5-Diamino-6-(5-phospho-D-ribosylamino)pyrimidin-4(3H)-one. GTP + 4 H2O <=> Formate + 2,5-Diamino-6-(5-phospho-D-ribosylamino)pyrimidin-4(3H)-one + 2 Orthophosphate (R00425, EC 3.5.4.25). Catalysed by GTP cyclohydrolase II: U064_1110; 3,4-dihydroxy 2-butanone 4-phosphate synthase / GTP cyclohydrolase II: U064_1112.
2) 2,5-Diamino-6-(5-phospho-D-ribosylamino)pyrimidin-4(3H)-one => 5-Amino-6-(5'-phosphoribosylamino)uracil. 2,5-Diamino-6-(5-phospho-D-ribosylamino)pyrimidin-4(3H)-one + H2O <=> 5-Amino-6-(5'-phosphoribosylamino)uracil + Ammonia (R03459, EC 3.5.4.26). Catalysed by diaminohydroxyphosphoribosylaminopyrimidine deaminase / 5-amino-6-(5-phosphoribosylamino)uracil reductase: U064_1530.
3) 5-Amino-6-(5'-phosphoribosylamino)uracil => 5-Amino-6-(5'-phospho-D-ribitylamino)uracil. 5-Amino-6-(5'-phospho-D-ribitylamino)uracil + NADP+ <=> 5-Amino-6-(5'-phosphoribosylamino)uracil + NADPH + H+ (R03458, EC 1.1.1.193). Catalysed by diaminohydroxyphosphoribosylaminopyrimidine deaminase / 5-amino-6-(5-phosphoribosylamino)uracil reductase: U064_1530.
4) 5-Amino-6-(5'-phospho-D-ribitylamino)uracil => 5-Amino-6-(1-D-ribitylamino)uracil. Reaction R07280. No gene is listed for this step.
5) New starting compound: D-Ribulose 5-phosphate => L-3,4-Dihydroxybutan-2-one 4-phosphate. D-Ribulose 5-phosphate <=> L-3,4-Dihydroxybutan-2-one 4-phosphate + Formate (R07281, EC 4.1.99.12). Catalysed by 3,4-dihydroxy 2-butanone 4-phosphate synthase / GTP cyclohydrolase II: U064_1112.
6) 5-Amino-6-(1-D-ribitylamino)uracil + L-3,4-Dihydroxybutan-2-one 4-phosphate => 6,7-Dimethyl-8-(D-ribityl)lumazine. 5-Amino-6-(1-D-ribitylamino)uracil + L-3,4-Dihydroxybutan-2-one 4-phosphate <=> 6,7-Dimethyl-8-(D-ribityl)lumazine + 2 H2O + Orthophosphate (R04457, EC 2.5.1.78). Catalysed by 6,7-dimethyl-8-ribityllumazine synthase: U064_0002.
7) 6,7-Dimethyl-8-(D-ribityl)lumazine => Riboflavin. 2 6,7-Dimethyl-8-(D-ribityl)lumazine <=> Riboflavin + 5-Amino-6-(1-D-ribitylamino)uracil (R00066, EC 2.5.1.9). Catalysed by riboflavin synthase: U064_1617.
8) Riboflavin => FMN. ATP + Riboflavin <=> ADP + FMN (R00549, EC 2.7.1.26). Catalysed by riboflavin kinase / FMN adenylyltransferase: U064_1296.
9) FMN => FAD. ATP + FMN <=> Diphosphate + FAD (R00161, EC 2.7.7.2). Catalysed by riboflavin kinase / FMN adenylyltransferase: U064_1296.

## Further reactions
- Dimethylallyl phosphate + Reduced FMN => Prenylated FMNH2. Dimethylallyl phosphate + Reduced FMN <=> Prenylated FMNH2 + Orthophosphate (R11225, EC 2.5.1.129). Catalysed by flavin prenyltransferase: U064_1502.
- Prenol => Dimethylallyl phosphate. Prenol + ATP <=> Dimethylallyl phosphate + ADP (R12897, EC 2.7.1.-). Catalysed by hydroxyethylthiazole kinase: U064_1153.
